One subsystem of Synechocystis sp. PCC 6803 (matthiaskoenig/cy3sbml), a genome-scale metabolic model of Synechocystis sp. PCC 6803: 5 reactions and 4 genes.
The model file names no subsystems; reactions are grouped by the subsystem or pathway that their identifiers have in BiGG, VMH, KEGG or MetaCyc, so a group may be only a fragment of its pathway.

1. UDP-N-acetylglucosamine acyltransferase, EC 2.3.1.129
   UDP-N-acetyl-D-glucosamine + (R)-3-Hydroxytetradecanoyl-[acyl-carrier protein] <-> acyl carrier protein + UDP-3-O-(3-hydroxytetradecanoyl)-N-acetylglucosamine  (cytosol)
   Genes: lpxA

2. UDP-3-O-acetylglucosamine deacetylase, EC 3.5.1.108
   H2O + UDP-3-O-(3-hydroxytetradecanoyl)-N-acetylglucosamine -> Acetate + UDP-3-O-(3-hydroxytetradecanoyl)-D-glucosamine  (cytosol)
   Genes: lpxC

3. UDP-3-O-(3-hydroxymyristoyl)glucosamine acyltransferase, EC 2.3.1.191
   (R)-3-Hydroxytetradecanoyl-[acyl-carrier protein] + UDP-3-O-(3-hydroxytetradecanoyl)-D-glucosamine -> acyl carrier protein + H+ + UDP-2,3-bis(3-hydroxytetradecanoyl)glucosamine  (cytosol)
   Genes: lpxD

4. Lipid A disaccaride synthase, EC 2.4.1.182
   2,3-Bis(3-hydroxytetradecanoyl)-beta-D-glucosaminyl 1-phosphate + UDP-2,3-bis(3-hydroxytetradecanoyl)glucosamine -> UDP + Lipid A Disaccharide + H+  (cytosol)
   Genes: lpxB

5. UDP-sugar hydrolase, EC 3.6.1.54
   H2O + UDP-2,3-bis(3-hydroxytetradecanoyl)glucosamine -> 2 H+ + UMP + 2,3-Bis(3-hydroxytetradecanoyl)-beta-D-glucosaminyl 1-phosphate  (cytosol)

Subsystem: Lipopolysaccharide Biosynthesis / Recycling